SRR9220382.asm1 (Gibbons-Lab/2021_microbiome_course_data): Inorganic Ion Transport and Metabolism
Organism: an organism or community that the file does not name
43 reactions and 35 genes.
The model file names no subsystems; reactions are grouped by the subsystem or pathway that their identifiers have in BiGG, VMH, KEGG or MetaCyc, so a group may be only a fragment of its pathway.

1. Copper (Cu+2) ABC transporter (periplasm), EC 3.6.3.4
   ATP [cytosol] + Copper [cytosol] + H2O [cytosol] → ADP [cytosol] + Copper [periplasm] + H+ [cytosol] + Phosphate [cytosol]
   Genes: k141_14_124 or k141_16_106
   Rhea 10376, 10377; MetaNetX MNXR96950

2. Iron (II) transport via ABC system (periplasm)
   ATP [cytosol] + Fe2+ [periplasm] + H2O [cytosol] → ADP [cytosol] + Fe2+ [cytosol] + H+ [cytosol] + Phosphate [cytosol]
   Genes: k141_19_160 or k141_19_164 or k141_19_225
   MetaNetX MNXR99504

3. Iron (II) transport in via proton symport (periplasm)
   Fe2+ [periplasm] + H+ [periplasm] → Fe2+ [cytosol] + H+ [cytosol]
   Genes: k141_16_4
   Rhea 29579, 29580; MetaNetX MNXR99501

4. Iron transport from ferric-dicitrate via ABC system (periplasm)
   ATP [cytosol] + Fe(III)dicitrate [periplasm] + H2O [cytosol] → ADP [cytosol] + 2 Citrate [cytosol] + Iron (Fe3+) [cytosol] + H+ [cytosol] + Phosphate [cytosol]
   Genes: k141_7_22 or k141_9_56
   MetaNetX MNXR99508

5. Iron (III) transport via ABC system (periplasm to cytoplasm), EC 3.6.3.30
   ATP [cytosol] + Iron (Fe3+) [periplasm] + H2O [cytosol] → ADP [cytosol] + Iron (Fe3+) [cytosol] + H+ [cytosol] + Phosphate [cytosol]
   Genes: k141_8_102
   Rhea 12332, 12333; MetaNetX MNXR99525

6. Fe-enterobactin transport via ABC system (periplasm), EC 3.6.3.34
   ATP [cytosol] + Fe-enterobactin [periplasm] + H2O [cytosol] → ADP [cytosol] + Fe-enterobactin [cytosol] + H+ [cytosol] + Phosphate [cytosol]
   Genes: k141_7_22
   MetaNetX MNXR99546

7. Fe-enterobactin reduction (Fe(III)-unloading)
   Flavin adenine dinucleotide reduced + 2 Fe-enterobactin → 2 Enterochelin + Flavin adenine dinucleotide oxidized + 2 Fe2+ + 2 H+  (cytosol)
   MetaNetX MNXR99543

8. Enterochelin transport (secretion periplasm)
   Enterochelin [periplasm] + H+ [periplasm] → Enterochelin [extracellular space] + H+ [cytosol]
   MetaNetX MNXR99548

9. Hydrogen sulfide oxidation
   Hydrogen sulfide + 2 O2 → 2 H+ + Sulfate  (cytosol)
   Genes: none (spontaneous)
   MetaNetX MNXR100493

10. Mercury (Hg+2) ABC transporter (periplasm)
   ATP [cytosol] + H2O [cytosol] + Mercury charged 2 [cytosol] → ADP [cytosol] + H+ [cytosol] + Mercury charged 2 [periplasm] + Phosphate [cytosol]
   Genes: k141_14_124 or k141_16_106
   MetaNetX MNXR100623

11. Potassium transport in via proton symport (periplasm)
   H+ [periplasm] + Potassium [periplasm] → H+ [cytosol] + Potassium [cytosol]
   Genes: k141_13_79 or k141_7_78
   Rhea 28490, 28491; MetaNetX MNXR100951

12. Magnesium (Mg+2) ABC transporter (ubtake, periplasm), EC 3.6.3.2
   ATP [cytosol] + H2O [cytosol] + Magnesium [periplasm] → ADP [cytosol] + H+ [cytosol] + Magnesium [cytosol] + Phosphate [cytosol]
   Genes: k141_12_2 or k141_8_32
   Rhea 10260, 10261; MetaNetX MNXR101505

13. Sodium proton antiporter (H:NA is 2) (periplasm)
   2 H+ [periplasm] + Sodium [cytosol] → 2 H+ [cytosol] + Sodium [periplasm]
   Genes: k141_19_141
   Rhea 29251, 29252; MetaNetX MNXR101915

14. Ammonia reversible transport (periplasm)
   Ammonium [periplasm] ⇌ Ammonium [cytosol]
   Genes: k141_14_62 (can also be spontaneous)
   Rhea 28747, 28748; MetaNetX MNXR101950

15. O2 transport via diffusion (periplasm)
   O2 [periplasm] ⇌ O2 [cytosol]
   Genes: none (spontaneous)
   MetaNetX MNXR102090

16. Phosphate transport via ABC system (uptake, periplasm), EC 3.6.3.27
   ATP [cytosol] + H2O [cytosol] + Phosphate [periplasm] → ADP [cytosol] + H+ [cytosol] + 2 Phosphate [cytosol]
   Genes: (k141_9_196 and k141_9_198) or (k141_9_196 and k141_9_197 and k141_9_198) or (k141_9_196 and k141_9_197 and k141_9_198 and k141_9_199)
   Rhea 24440, 24441; MetaNetX MNXR102870

17. Salmochelin S4 Fe III transport via ABC system periplasm
   ATP [cytosol] + H2O [cytosol] + Salmochelin-S4-Fe-III [periplasm] → ADP [cytosol] + H+ [cytosol] + Phosphate [cytosol] + Salmochelin-S4-Fe-III [cytosol]
   Genes: k141_7_22
   MetaNetX MNXR104256

18. Salmochelin S4 Fe III reduction Fe III unloading
   Flavin adenine dinucleotide reduced + 2 Salmochelin-S4-Fe-III → Flavin adenine dinucleotide oxidized + 2 Fe2+ + 4 H+ + 2 Salmochelin-S4  (cytosol)
   MetaNetX MNXR104253

19. Salmochelin S4 transport secretion periplasm
   H+ [periplasm] + Salmochelin-S4 [periplasm] → H+ [cytosol] + Salmochelin-S4 [extracellular space]
   MetaNetX MNXR104261

20. Selenite transport via diffusion, cytosol
   Selenite [extracellular space] ⇌ Selenite [cytosol]
   Rhea 34891, 34892; MetaNetX MNXR104325

21. Selenatenate transport via ABC system (periplasm)
   ATP [cytosol] + H2O [cytosol] + Selenate [periplasm] → ADP [cytosol] + H+ [cytosol] + Phosphate [cytosol] + Selenate [cytosol]
   Genes: k141_19_40 or k141_8_102 or (k141_16_50 and k141_8_102)

22. SELt
   Selenate [extracellular space] ⇌ Selenate [cytosol]

23. Selenate transport via proton symport (periplasm)
   2 H+ [periplasm] + Selenate [periplasm] → 2 H+ [cytosol] + Selenate [cytosol]
   Genes: k141_12_26 or k141_8_102
   MetaNetX MNXR104328

24. Selenite ABC transporter (periplasm)
   ATP [cytosol] + H2O [cytosol] + Selenite [periplasm] → ADP [cytosol] + H+ [cytosol] + Phosphate [cytosol] + Selenite [cytosol]
   Genes: k141_19_40

25. Selenite transport via proton symport (periplasm)
   H+ [periplasm] + Selenite [periplasm] → H+ [cytosol] + Selenite [cytosol]
   Genes: k141_12_26 or k141_8_102
   MetaNetX MNXR104445

26. Sulfate transport via ABC system (periplasm), EC 3.6.3.25
   ATP [cytosol] + H2O [cytosol] + Sulfate [periplasm] → ADP [cytosol] + H+ [cytosol] + Phosphate [cytosol] + Sulfate [cytosol]
   Genes: k141_12_26 or k141_14_51 or k141_19_225 or k141_19_40 or k141_8_102 or (k141_16_50 and k141_8_102)
   Rhea 10192, 10193; MetaNetX MNXR104655

27. Thiosulfate transport via ABC system (periplasm), EC 3.6.3.25
   ATP [cytosol] + H2O [cytosol] + Thiosulfate [periplasm] → ADP [cytosol] + H+ [cytosol] + Phosphate [cytosol] + Thiosulfate [cytosol]
   Genes: k141_12_26 or k141_19_225 or k141_19_40 or k141_8_102 or (k141_16_50 and k141_8_102)
   Rhea 29871, 29872; MetaNetX MNXR104964

28. Cadmium (Cd+2) ABC transporter (periplasm), EC 3.6.3.3, 3.6.3.46
   ATP [cytosol] + Cadmium [cytosol] + H2O [cytosol] → ADP [cytosol] + Cadmium [periplasm] + H+ [cytosol] + Phosphate [cytosol]
   Genes: k141_14_124 or k141_16_106
   Rhea 12132, 12133; MetaNetX MNXR96495

29. Cadmium (+2) transport in via permease (no H+)
   Cadmium [periplasm] → Cadmium [cytosol]
   Rhea 28707, 28708; MetaNetX MNXR96499

30. Cadmium (Cd+2) transport out via proton antiport (periplasm)
   Cadmium [cytosol] + H+ [periplasm] → Cadmium [periplasm] + H+ [cytosol]
   Genes: k141_8_94
   Rhea 28739, 28740; MetaNetX MNXR96497

31. Chloride transport out via proton antiport (2:1) (periplasm)
   2 Chloride [cytosol] + H+ [periplasm] → 2 Chloride [periplasm] + H+ [cytosol]
   Genes: k141_12_15 or k141_14_114
   Rhea 29567, 29568; MetaNetX MNXR96796

32. Chloride ion transport in via diffusion (periplasm)
   Chloride [periplasm] → Chloride [cytosol]
   Genes: k141_14_114

33. Cobalt (Co+2) ABC transporter (periplasm)
   ATP [cytosol] + Co2+ [cytosol] + H2O [cytosol] → ADP [cytosol] + Co2+ [periplasm] + H+ [cytosol] + Phosphate [cytosol]
   Genes: k141_14_124 or k141_16_106 or k141_7_74
   Rhea 32779, 32780; MetaNetX MNXR96819

34. Cobalt II transport via ABC system periplasm I
   ATP [cytosol] + Co2+ [periplasm] + H2O [cytosol] → ADP [cytosol] + Co2+ [cytosol] + H+ [cytosol] + Phosphate [cytosol]
   Genes: k141_19_151 or k141_7_74
   Rhea 32779, 32780; MetaNetX MNXR96862

35. Cobalt (Co+2) transport out via proton antiport (periplasm)
   Co2+ [cytosol] + H+ [periplasm] → Co2+ [periplasm] + H+ [cytosol]
   Genes: k141_8_94
   MetaNetX MNXR96820

36. Manganese (Mn+2) transport out via proton antiport (periplasm)
   H+ [periplasm] + Manganese [cytosol] → H+ [cytosol] + Manganese [periplasm]
   Genes: k141_8_94
   MetaNetX MNXR101669

37. Manganese Mn2 transport via ABC system periplasm, EC 3.6.3.35
   ATP [cytosol] + H2O [cytosol] + Manganese [periplasm] → ADP [cytosol] + H+ [cytosol] + Manganese [cytosol] + Phosphate [cytosol]
   Genes: k141_19_225 or k141_7_22
   Rhea 17365, 17366; MetaNetX MNXR101680

38. Nickle (Ni+2) ABC transporter (periplasm), EC 3.6.3.24
   ATP [cytosol] + H2O [cytosol] + Nickel [cytosol] → ADP [cytosol] + H+ [cytosol] + Nickel [periplasm] + Phosphate [cytosol]
   Genes: k141_14_124 or k141_16_106
   Rhea 15557, 15558; MetaNetX MNXR101955

39. Nickel transport via ABC system (uptake, periplasm), EC 3.6.3.24
   ATP [cytosol] + H2O [cytosol] + Nickel [periplasm] → ADP [cytosol] + H+ [cytosol] + Nickel [cytosol] + Phosphate [cytosol]
   Genes: k141_19_151 or k141_7_74 or k141_8_32 or (k141_8_39 and k141_8_40) or (k141_19_10 and k141_19_266 and k141_8_40) or (k141_19_266 and k141_19_9 and k141_8_39) or (k141_19_266 and k141_8_39 and k141_8_40)
   Rhea 15557, 15558; MetaNetX MNXR101959

40. Nickle (Ni+2) transport out via proton antiport (periplasm)
   H+ [periplasm] + Nickel [cytosol] → H+ [cytosol] + Nickel [periplasm]
   Genes: k141_8_94
   MetaNetX MNXR101956

41. Zinc (Zn+2) ABC transporter, efflux (periplasm), EC 3.6.3.5
   ATP [cytosol] + H2O [cytosol] + Zinc [cytosol] → ADP [cytosol] + H+ [cytosol] + Phosphate [cytosol] + Zinc [periplasm]
   Genes: k141_14_124 or k141_16_106
   Rhea 20621, 20622; MetaNetX MNXR105277

42. Zinc (Zn+2) transport via ABC system (periplasm), EC 3.6.3.5
   ATP [cytosol] + H2O [cytosol] + Zinc [periplasm] → ADP [cytosol] + H+ [cytosol] + Phosphate [cytosol] + Zinc [cytosol]
   Genes: k141_18_5 or k141_19_225 or k141_19_331
   Rhea 29795, 29796; MetaNetX MNXR105281

43. Zinc (Zn+2) transport out via proton antiport (periplasm)
   H+ [periplasm] + Zinc [cytosol] → H+ [cytosol] + Zinc [periplasm]
   Genes: k141_8_94
   Rhea 28839, 28840; MetaNetX MNXR105278

Genes: k141_14_124, k141_16_106, k141_8_94, k141_12_15, k141_14_114, k141_7_74, k141_19_151, k141_19_160, k141_19_164, k141_19_225, k141_16_4, k141_7_22, k141_9_56, k141_8_102, k141_13_79, k141_7_78, k141_12_2, k141_8_32, k141_19_141, k141_14_62, k141_8_39, k141_8_40, k141_19_10, k141_19_266, k141_19_9, k141_9_196, k141_9_198, k141_9_197, k141_9_199, k141_19_40, k141_16_50, k141_12_26, k141_14_51, k141_18_5, k141_19_331